peptidoglycan recycling I in an organism or community that the file does not name
Subsystem of bin_067 (David-Lee86/min-com-choc), a genome-scale metabolic model of an organism or community that the file does not name. It holds 12 reactions and 17 genes.

1. N-acetylmuramic acid L-alanine amidase (RXN0-5225)
   GlcNAc-1,6-anhMurNAc-L-Ala-γ-D-Glu-DAP-D-Ala + H2O → N-acetyl-β-D-glucosamine-1,6-anhydro-N-acetyl-β-D-muramate + L-alanyl-γ-D-glutamyl-meso-2,6-diaminopimeloyl-D-alanine  (cytosol)
   Genes: (bin_067_contig4_285142_285603_+) or (bin_067_contig48_3565_3729_+) or (bin_067_contig4_284718_285038_+)

2. RXN0-5226
   N-acetyl-β-D-glucosamine-1,6-anhydro-N-acetyl-β-D-muramate + H2O → N-acetyl-β-D-glucosamine + 1,6-anhydro-N-acetyl-β-muramate  (cytosol)

3. ATP:1,6-anhydro-N-acetyl-beta-muramate 6-phosphotransferase (RXN0-4621)
   1,6-anhydro-N-acetyl-β-muramate + ATP + H2O → H+ + N-acetyl-D-muramate 6-phosphate + ADP  (cytosol)

4. MurNAc-6-P etherase (RXN0-4641)
   N-acetyl-D-muramate 6-phosphate + H2O ⇌ N-acetyl-D-glucosamine 6-phosphate + (R)-lactate  (cytosol)
   Genes: (bin_067_contig3_116071_116514_+) or (bin_067_contig3_116583_116942_+)

5. N-Acetyl-D-glucosamine-6-phosphate amidohydrolase (NAG6PDEACET-RXN)
   N-acetyl-D-glucosamine 6-phosphate + H2O → D-glucosamine 6-phosphate + acetate  (cytosol)
   Genes: bin_067_contig45_3844_4980_+

6. D-Glucosamine 1-phosphate 1,6-phosphomutase (5.4.2.10-RXN)
   D-glucosamine 6-phosphate ⇌ α-D-glucosamine 1-phosphate  (cytosol)
   Genes: (bin_067_contig49_83738_84112_-) or (bin_067_contig49_84199_84585_-) or (bin_067_contig49_83239_83559_-) or (bin_067_contig49_83583_83741_-)

7. Acetyl-CoA:D-glucosamine-1-phosphate N-acetyltransferase (2.3.1.157-RXN)
   acetyl-CoA + α-D-glucosamine 1-phosphate → N-acetyl-α-D-glucosamine 1-phosphate + coenzyme A + H+  (cytosol)
   Genes: (bin_067_contig28_23992_24927_+) or (bin_067_contig28_23520_24017_+)

8. UTP:N-acetyl-alpha-D-glucosamine-1-phosphate uridylyltransferase (NAG1P-URIDYLTRANS-RXN)
   UTP + N-acetyl-α-D-glucosamine 1-phosphate + H+ → UDP-N-acetyl-α-D-glucosamine + diphosphate  (cytosol)
   Genes: (bin_067_contig28_23992_24927_+) or (bin_067_contig28_23520_24017_+)

9. Phosphoenolpyruvate:UDP-N-acetyl-D-glucosamine (UDPNACETYLGLUCOSAMENOLPYRTRANS-RXN)
   UDP-N-acetyl-α-D-glucosamine + phosphoenolpyruvate → UDP-N-acetyl-α-D-glucosamine-enolpyruvate + phosphate  (cytosol)
   Genes: (bin_067_contig4_504624_505802_-) or (bin_067_contig28_39996_40514_+) or (bin_067_contig28_40601_41257_+)

10. UDP-N-acetylmuramate:NADP+ oxidoreductase (UDPNACETYLMURAMATEDEHYDROG-RXN)
   H+ + NADPH + UDP-N-acetyl-α-D-glucosamine-enolpyruvate → NADP+ + UDP-N-acetyl-α-D-muramate  (cytosol)
   Genes: (bin_067_contig49_90054_90668_-) or (bin_067_contig49_89765_90061_-)

11. RXN0-2361
   UDP-N-acetyl-α-D-muramate + L-alanyl-γ-D-glutamyl-meso-diaminopimelate + ATP → H+ + UDP-N-acetyl-α-D-muramoyl-L-alanyl-γ-D-glutamyl-meso-2,6-diaminopimelate + ADP + phosphate  (cytosol)

12. L-lysyl-D-alanine carboxypeptidase (RXN0-5227)
   L-alanyl-γ-D-glutamyl-meso-2,6-diaminopimeloyl-D-alanine + H2O → L-alanyl-γ-D-glutamyl-meso-diaminopimelate + D-alanine  (cytosol)